Glyoxylate and dicarboxylate metabolism in Pseudoalteromonas atlantica (strain T6c / ATCC BAA-1087)
Subsystem of Path2Models BMID000000141720, a genome-scale metabolic model of Pseudoalteromonas atlantica (strain T6c / ATCC BAA-1087). It holds 32 reactions and 54 genes.
The model assigns no subsystems; reactions are grouped by the KEGG pathway of their KEGG reaction, so a group may be only a fragment of its pathway. Arrows are two-way because the pipeline did not curate directions.

- H2O + cis-aconitate(3-) <=> isocitrate(3-) in the intracellular. isocitrate hydro-lyase (cis-aconitate-forming) (EC 4.2.1.3), encoded by Patl_1284 or Patl_1421 or Patl_3428.
- isocitrate(3-) <=> succinate(2-) + glyoxylate in the intracellular. isocitrate glyoxylate-lyase (succinate-forming) (EC 4.1.3.1), encoded by Patl_1215.
- L-serine + glyoxylate <=> glycine + 3-hydroxypyruvate in the intracellular. L-Serine:glyoxylate aminotransferase (EC 2.6.1.45), encoded by Patl_2043 or Patl_1299.
- (6R)-5,10-methylenetetrahydrofolate + H2O + glycine <=> L-serine + (6S)-5,6,7,8-tetrahydrofolate in the intracellular. 5,10-Methylenetetrahydrofolate:glycine hydroxymethyltransferase (EC 2.1.2.1), encoded by Patl_1299 or Patl_3592 or MetaCyc_GHGT_1321_MONOMER.
- H2O + 10-formyltetrahydrofolate(2-) <=> H(+) + formate + (6S)-5,6,7,8-tetrahydrofolate in the intracellular. 10-Formyltetrahydrofolate amidohydrolase (EC 3.5.1.10), encoded by Patl_0486 or MetaCyc_GHGT_498_MONOMER.
- formate + NAD(+) <=> NADH(2-) + CO(2) in the intracellular. Formate:NAD+ oxidoreductase (EC 1.2.1.2), encoded by Patl_2236 or MetaCyc_GHGT_2897_MONOMER or MetaCyc_GHGT_2271_MONOMER or MetaCyc_GHGT_2896_MONOMER.
- glycine + (6S)-5,6,7,8-tetrahydrofolate + NAD(+) <=> NADH(2-) + CO(2) + NH4(+) + (6R)-5,10-methylenetetrahydrofolate in the intracellular. glycine synthase (EC 1.4.4.2, 1.8.1.4, 2.1.2.10), encoded by Patl_3591 or Patl_3592 or MetaCyc_GHGT_3662_MONOMER.
- H(+) + CO(2) + ferrocytochrome b1 <=> formate + ferricytochrome b1 in the intracellular. Formate:ferricytochrome-b1 oxidoreductase (EC 1.2.2.1), encoded by MetaCyc_GHGT_2897_MONOMER.
- formate + L-glutamate <=> N-formyl-L-glutamate(2-) + H2O in the intracellular. N-Formyl-L-glutamate amidohydrolase (EC 3.5.1.68), no gene assigned.
- H(+) + NADH(2-) + oxaloacetate <=> NAD(+) + (S)-malate in the intracellular. (S)-malate:NAD+ oxidoreductase (EC 1.1.1.299, 1.1.1.37, 1.1.1.38), encoded by Patl_0539 or MetaCyc_GHGT_551_MONOMER.
- H2O + acetyl-CoA(4-) + glyoxylate <=> H(+) + CoA + (S)-malate in the intracellular. acetyl-CoA:glyoxylate C-acetyltransferase (thioester-hydrolysing, carboxymethyl-forming) (EC 2.3.3.9, 4.1.3.2), encoded by Patl_1213 or MetaCyc_GHGT_1235_MONOMER.
- CoA + ATP + (S)-malate <=> (S)-malyl-CoA + ADP + phosphate in the intracellular. (S)-Malate:CoA ligase (ADP-forming) (EC 6.2.1.9), encoded by MetaCyc_GHGT_1834_MONOMER.
- acetyl-CoA(4-) + glyoxylate <=> (S)-malyl-CoA in the intracellular. (3S)-3-carboxy-3-hydroxypropanoyl-CoA glyoxylate-lyase (acetyl-CoA-forming) (EC 4.1.3.24), no gene assigned.
- H(+) + NADH(2-) + 3-hydroxypyruvate <=> D-glycerate + NAD(+) in the intracellular. D-Glycerate:NAD+ 2-oxidoreductase (EC 1.1.1.26, 1.1.1.29, 1.1.1.79, 1.1.1.81), encoded by Patl_0336 or Patl_1447.
- H(+) + 3-phospho-D-glycerate + ADP <=> D-glycerate + ATP in the intracellular. ATP:(R)-glycerate 3-phosphotransferase (EC 2.7.1.31), encoded by Patl_2161.
- H(+) + 3-hydroxypyruvate + NADPH <=> D-glycerate + NADP(+) in the intracellular. D-Glycerate:NADP+ 2-oxidoreductase (EC 1.1.1.79, 1.1.1.81, 1.1.1.92), encoded by Patl_0336 or Patl_1447 or MetaCyc_GHGT_343_MONOMER.
- H(+) + NADPH + glyoxylate <=> glycolate + NADP(+) in the intracellular. glycolate:NADP+ oxidoreductase (EC 1.1.1.26, 1.1.1.79), encoded by Patl_1447 or Patl_2274.
- hydrogen peroxide + glyoxylate <=> glycolate + dioxygen in the intracellular. Glycolate:oxygen 2-oxidoreductase (EC 1.1.3.-, 1.1.3.15), encoded by Patl_2274 or Patl_1447.
- H2O + glycolaldehyde + NAD(+) <=> 2 H(+) + NADH(2-) + glycolate in the intracellular. glycolaldehyde:NAD+ oxidoreductase (EC 1.2.1.21), encoded by Patl_2553.
- H2O + 2-phosphonatoglycolate(3-) <=> glycolate + phosphate in the intracellular. 2-Phosphoglycolate phosphohydrolase (EC 3.1.3.18), encoded by Patl_2472 or MetaCyc_GHGT_2518_MONOMER.
- H(+) + NADH(2-) + glyoxylate <=> glycolate + NAD(+) in the intracellular. Glycolate:NAD+ oxidoreductase (EC 1.1.1.26, 1.1.1.29, 1.1.1.79), encoded by Patl_1447 or Patl_2274.
- AH2 + glyoxylate <=> glycolate + an oxidized electron acceptor in the intracellular. glycolate:acceptor 2-oxidoreductase (EC 1.1.99.14), encoded by Patl_1447 or Patl_2274.
- 2 H2O + dioxygen <=> 2 hydrogen peroxide in the intracellular. hydrogen-peroxide:hydrogen-peroxide oxidoreductase (EC 1.11.1.21, 1.11.1.6), encoded by Patl_0481 or Patl_0766 or Patl_1107 or MetaCyc_GHGT_493_MONOMER or MetaCyc_GHGT_780_MONOMER or MetaCyc_GHGT_1127_MONOMER or MetaCyc_GHGT_2010_MONOMER.
- 2 H(+) + 3-phospho-D-glycerate + 2-phosphonatoglycolate(3-) <=> D-ribulose 1,5-bisphosphate(4-) + dioxygen in the intracellular. D-Ribulose 1,5-bisphosphate oxygenase (EC 4.1.1.-, 4.1.1.39), encoded by Patl_0207 or Patl_1546.
- H(+) + L-glutamine zwitterion + ADP + phosphate <=> NH4(+) + ATP + L-glutamate in the intracellular. L-Glutamate:ammonia ligase (ADP-forming) (EC 6.3.1.2), encoded by Patl_1025 or Patl_4201 or Patl_2048 or MetaCyc_GHGT_4282_MONOMER or MetaCyc_GHGT_1045_MONOMER.
- 2-oxoglutarate + glycine <=> glyoxylate + L-glutamate in the intracellular. Glycine:2-oxoglutarate aminotransferase (EC 2.6.1.4, 2.6.1.44), encoded by Patl_2043.
- 2 H(+) + 2 reduced ferredoxin + 2-oxoglutarate + L-glutamine zwitterion <=> 2 oxidized ferredoxin + 2 L-glutamate in the intracellular. L-glutamate:ferredoxin oxidoreductase (transaminating) (EC 1.4.7.1), encoded by MetaCyc_GHGT_1463_MONOMER.
- pyruvate + glyoxylate <=> 4-hydroxy-2-oxoglutarate(2-) in the intracellular. 4-hydroxy-2-oxoglutarate glyoxylate-lyase (pyruvate-forming) (EC 4.1.1.3, 4.1.2.14, 4.1.3.16), encoded by Patl_0974 or Patl_2643.
- H2O + cis-aconitate(3-) <=> citrate in the intracellular. citrate hydro-lyase (cis-aconitate-forming) (EC 4.2.1.3, 4.2.1.4), encoded by Patl_1284 or Patl_1421 or Patl_3428 or MetaCyc_GHGT_1306_MONOMER or MetaCyc_GHGT_1450_MONOMER or MetaCyc_GHGT_3497_MONOMER.
- H2O + acetyl-CoA(4-) + oxaloacetate <=> H(+) + CoA + citrate in the intracellular. acetyl-CoA:oxaloacetate C-acetyltransferase (thioester-hydrolysing) (EC 2.3.3.1, 2.3.3.3, 4.1.3.7), encoded by Patl_1794 or Patl_2717 or MetaCyc_GHGT_1827_MONOMER.
- CoA + acetoacetyl-CoA(4-) <=> 2 acetyl-CoA(4-) in the intracellular. Acetyl-CoA:acetyl-CoA C-acetyltransferase (EC 2.3.1.16, 2.3.1.9), encoded by Patl_1917 or Patl_2923.
- H2O + crotonoyl-CoA(4-) <=> (R)-3-hydroxybutanoyl-CoA(4-) in the intracellular. (3R)-3-Hydroxybutanoyl-CoA hydro-lyase (EC 1.1.1.36, 4.2.1.55), no gene assigned.